Tyrosine, Tryptophan, and Phenylalanine Metabolism in Achromobacter xylosoxidans
Subsystem of Achromobacter xylosoxidans GCA_001299235.1 (cristalzucsd/Achromobacter_xylosoxidans), a genome-scale metabolic model of Achromobacter xylosoxidans. It holds 22 reactions and 41 genes.
The model file names no subsystems; reactions are grouped by the subsystem or pathway that their identifiers have in BiGG, VMH, KEGG or MetaCyc, so a group may be only a fragment of its pathway.

- Phosphoenolpyruvate + D-Erythrose 4-phosphate + H2O → Phosphate + 2-Dehydro-3-deoxy-D-arabino-heptonate 7-phosphate in the cytoplasm. 3-deoxy-D-arabino-heptulosonate 7-phosphate synthetase (EC 2.5.1.54), encoded by G_CUJ36227__46__1 [CUJ36227.1] or G_CUI66588__46__1 [CUI66588.1]. Rhea 14718, 14719; KEGG R01826; MetaNetX MNXR97218.
- 2-Dehydro-3-deoxy-D-arabino-heptonate 7-phosphate → Phosphate + 3-Dehydroquinate in the cytoplasm. 3-dehydroquinate synthase (EC 4.2.3.4), encoded by G_CUJ14327__46__1 [CUJ14327.1]. Rhea 21968, 21970; KEGG R03083; MetaNetX MNXR97447.
- 3-Dehydroquinate → 3-Dehydroshikimate + H2O in the cytoplasm. 3-dehydroquinate dehydratase, irreversible (EC 4.2.1.10), encoded by G_CUJ52660__46__1 [CUJ52660.1]. Rhea 21099, 21097; KEGG R03084; MetaNetX MNXR97449.
- H+ + 3-Dehydroshikimate + NADPH ⇌ Shikimate + NADP+ in the cytoplasm. Shikimate dehydrogenase (EC 1.1.1.25, 1.1.1.282), encoded by G_CUJ52441__46__1 [CUJ52441.1] or G_CUJ52441__46__1 [CUJ52441.1] or G_CUI28783__46__1 [CUI28783.1] or G_CUJ22969__46__1 [CUJ22969.1]. Rhea 17739, 17738; KEGG R02413; MetaNetX MNXR104378.
- Shikimate + ATP → H+ + ADP + Shikimate 5-phosphate in the cytoplasm. Shikimate kinase (EC 2.7.1.71), encoded by G_CUJ14297__46__1 [CUJ14297.1]. Rhea 13121, 13122; KEGG R02412; MetaNetX MNXR104379.
- Phosphoenolpyruvate + Shikimate 5-phosphate ⇌ Phosphate + 5-O-(1-Carboxyvinyl)-3-phosphoshikimate in the cytoplasm. 3-phosphoshikimate 1-carboxyvinyltransferase (EC 2.5.1.19), encoded by G_CUJ50508__46__1 [CUJ50508.1]. Rhea 21259, 21257; KEGG R03460; MetaNetX MNXR103226.
- 5-O-(1-Carboxyvinyl)-3-phosphoshikimate → Phosphate + Chorismate in the cytoplasm. Chorismate synthase (EC 4.2.3.5), encoded by G_CUJ69140__46__1 [CUJ69140.1]. Rhea 21020, 21023; KEGG R01714; MetaNetX MNXR96709.
- Chorismate + L-Glutamine → H+ + L-Glutamate + Anthranilate + Pyruvate in the cytoplasm. Anthranilate synthase (EC 4.1.3.27), encoded by G_CUJ64362__46__1 [CUJ64362.1] and (G_CUJ64345__46__1 [CUJ64345.1] or G_CUJ64345__46__1 [CUJ64345.1] or G_CUJ64345__46__1 [CUJ64345.1]). Rhea 21734, 21733; KEGG R00986; MetaNetX MNXR95843.
- Anthranilate + 5-Phospho-alpha-D-ribose 1-diphosphate → N-(5-Phospho-D-ribosyl)anthranilate + Diphosphate in the cytoplasm. Anthranilate phosphoribosyltransferase (EC 2.4.2.18), encoded by G_CUJ64378__46__1 [CUJ64378.1]. Rhea 11771, 11770; KEGG R01073; MetaNetX MNXR95842.
- N-(5-Phospho-D-ribosyl)anthranilate → 1-(2-Carboxyphenylamino)-1-deoxy-D-ribulose 5-phosphate in the cytoplasm. Phosphoribosylanthranilate isomerase (irreversible) (EC 5.3.1.24), encoded by G_CUJ40013__46__1 [CUJ40013.1] or G_CUJ40013__46__1 [CUJ40013.1]. Rhea 21543, 21542; KEGG R03509; MetaNetX MNXR103156.
- H+ + 1-(2-Carboxyphenylamino)-1-deoxy-D-ribulose 5-phosphate → C'-(3-Indolyl)-glycerol 3-phosphate + H2O + CO2 in the cytoplasm. Indole-3-glycerol-phosphate synthase (EC 4.1.1.48), encoded by G_CUJ64393__46__1 [CUJ64393.1]. Rhea 23476, 23479; KEGG R03508; MetaNetX MNXR100814.
- C'-(3-Indolyl)-glycerol 3-phosphate → Glyceraldehyde 3-phosphate + Indole in the cytoplasm. Tryptophan synthase (indoleglycerol phosphate) (EC 4.1.2.8, 4.2.1.20), encoded by (G_CUI46254__46__1 [CUI46254.1] or G_CUJ73035__46__1 [CUJ73035.1]) and (G_CUJ73022__46__1 [CUJ73022.1] or G_CUI46281__46__1 [CUI46281.1]). Rhea 14082, 14081; KEGG R02340; MetaNetX MNXR99889.
- L-Tryptophan + H2O ⇌ Ammonium + Indole + Pyruvate in the cytoplasm. Tryptophanase (L-tryptophan) (EC 4.1.99.1), encoded by G_CUJ49647__46__1 [CUJ49647.1]. Rhea 19556, 19553; KEGG R00673; MetaNetX MNXR104941.
- L-Serine + Indole → L-Tryptophan + H2O in the cytoplasm. Tryptophan synthase (indole) (EC 4.2.1.122, 4.2.1.20), encoded by (G_CUJ73035__46__1 [CUJ73035.1] or G_CUI46254__46__1 [CUI46254.1]) and (G_CUJ73022__46__1 [CUJ73022.1] or G_CUI46281__46__1 [CUI46281.1]). Rhea 26436, 26435; KEGG R00674; MetaNetX MNXR104946.
- L-Serine + C'-(3-Indolyl)-glycerol 3-phosphate → Glyceraldehyde 3-phosphate + L-Tryptophan + H2O in the cytoplasm. Tryptophan synthase (indoleglycerol phosphate) (EC 4.2.1.20), encoded by (G_CUJ73035__46__1 [CUJ73035.1] or G_CUI46254__46__1 [CUI46254.1]) and (G_CUJ73022__46__1 [CUJ73022.1] or G_CUI46281__46__1 [CUI46281.1]). Rhea 10535, 10533; KEGG R02722; MetaNetX MNXR104343.
- 2-Oxoglutarate + L-Phenylalanine ⇌ Phenylpyruvate + L-Glutamate in the cytoplasm. Phenylalanine transaminase (EC 2.6.1.57, 2.6.1.5, 2.6.1.9, 2.6.1.1), encoded by G_CUJ09621__46__1 [CUJ09621.1] or G_CUJ76409__46__1 [CUJ76409.1] or G_CUJ27365__46__1 [CUJ27365.1] or G_CUJ44367__46__1 [CUJ44367.1] or G_CUI57696__46__1 [CUI57696.1] or G_CUI60172__46__1 [CUI60172.1] or G_CUI60172__46__1 [CUI60172.1] or G_CUI56227__46__1 [CUI56227.1] or G_CUI44812__46__1 [CUI44812.1] or G_CUI34208__46__1 [CUI34208.1] or G_CUI29245__46__1 [CUI29245.1] or G_CUJ67001__46__1 [CUJ67001.1] or G_CUJ67001__46__1 [CUJ67001.1] or G_CUJ19888__46__1 [CUJ19888.1] or G_CUJ12477__46__1 [CUJ12477.1] or G_CUJ50544__46__1 [CUJ50544.1] or G_CUI44150__46__1 [CUI44150.1] or G_CUJ07307__46__1 [CUJ07307.1] or G_CUJ68693__46__1 [CUJ68693.1]. Rhea 25153, 25155; KEGG R00694; MetaNetX MNXR126234.
- 2-Oxoglutarate + L-Tyrosine ⇌ 3-(4-Hydroxyphenyl)pyruvate + L-Glutamate in the cytoplasm. Tyrosine transaminase (EC 2.6.1.57, 2.6.1.5, 2.6.1.9, 2.6.1.1), encoded by G_CUI44150__46__1 [CUI44150.1] or G_CUJ27950__46__1 [CUJ27950.1]. Rhea 15094, 15096; KEGG R00734; MetaNetX MNXR105000.
- H+ + Prephenate ⇌ Phenylpyruvate + H2O + CO2 in the cytoplasm. Prephenate dehydratase (EC 4.2.1.91, 4.2.1.51), encoded by G_CUI49355__46__1 [CUI49355.1]. Rhea 21648, 21649; KEGG R01373; MetaNetX MNXR126086.
- Chorismate → Prephenate in the cytoplasm. Chorismate mutase (EC 5.4.99.5), encoded by G_CUJ50562__46__1 [CUJ50562.1]. Rhea 13897, 13899; KEGG R01715; MetaNetX MNXR96708.
- NAD+ + Prephenate → 3-(4-Hydroxyphenyl)pyruvate + NADH + CO2 in the cytoplasm. Prephenate dehydrogenase (EC 1.3.1.12), encoded by G_CUJ50527__46__1 [CUJ50527.1]. Rhea 13872, 13870; KEGG R01728; MetaNetX MNXR103121.
- NAD+ + Quinate → 2 H+ + 3-Dehydroquinate + NADH in the cytoplasm. Quinate dehydrogenase (EC 1.1.1.24, 1.1.1.282), encoded by G_CUJ22969__46__1 [CUJ22969.1]. Rhea 22365, 22367; KEGG R01872; MetaNetX MNXR103398.
- NADP+ + Quinate → 2 H+ + 3-Dehydroquinate + NADPH in the cytoplasm. Quinate dehydrogenase (NADP), encoded by G_CUJ22969__46__1 [CUJ22969.1].

Genes: G_CUJ52441__46__1, G_CUI28783__46__1, G_CUJ22969__46__1, G_CUJ49647__46__1, G_CUJ73035__46__1, G_CUI46254__46__1, G_CUJ73022__46__1, G_CUI46281__46__1, G_CUJ50508__46__1, G_CUJ64362__46__1, G_CUJ64345__46__1, G_CUJ64378__46__1, G_CUJ50562__46__1, G_CUJ69140__46__1, G_CUJ64393__46__1, G_CUJ52660__46__1, G_CUJ36227__46__1, G_CUI66588__46__1, G_CUJ09621__46__1, G_CUJ76409__46__1, G_CUJ27365__46__1, G_CUJ44367__46__1, G_CUI57696__46__1, G_CUI60172__46__1, G_CUI56227__46__1, G_CUI44812__46__1, G_CUI34208__46__1, G_CUI29245__46__1, G_CUJ67001__46__1, G_CUJ19888__46__1, G_CUJ12477__46__1, G_CUJ50544__46__1, G_CUI44150__46__1, G_CUJ07307__46__1, G_CUJ68693__46__1, G_CUJ50527__46__1, G_CUJ40013__46__1, G_CUJ27950__46__1, G_CUJ14297__46__1, G_CUJ14327__46__1, G_CUI49355__46__1